# Sulfur relay system - Francisella tularensis subsp. tularensis SCHU S4 NR-28534
KEGG pathway ftq04122
Organism: Francisella tularensis subsp. tularensis SCHU S4 NR-28534 (Prokaryotes > Bacteria > other Gammaproteobacteria > Francisella)
Projected from a reference pathway through KEGG orthologs, so not all of it need apply to this organism.
Class: Genetic Information Processing > Folding, sorting and degradation

[Interactions and regulation (reference wiring, genes placed by orthology)]
* tusE activates trmU by binding.

[Genes]
* RO31_1429: aminotransferase class-V family protein [K04487; EC 2.8.1.7]
* tusE (RO31_0517): sulfur relay, TusE/DsrC/DsvC family protein [K11179; EC 2.8.1.-]
* trmU (RO31_1976): tRNA (5-methylaminomethyl-2-thiouridylate)-methyltransferase [K00566; EC 2.8.1.13]
